Cholesterol metabolism in Streptococcus gallolyticus UCN34
Subsystem of AGORA2 Streptococcus gallolyticus UCN34, a genome-scale metabolic model of Streptococcus gallolyticus UCN34, version 2.01. It holds 4 reactions and 3 genes.

- Dimethylallyl diphosphate + Isopentenyl diphosphate → Geranyl diphosphate + Diphosphate in the cytosol. Dimethylallyltranstransferase (EC 2.5.1.1), encoded by unknown gene and GALLO_RS03455 and unknown genes.
- Geranyl diphosphate + Isopentenyl diphosphate → Farnesyl diphosphate + Diphosphate in the cytosol. Geranyltranstransferase (EC 2.5.1.10), encoded by unknown genes and GALLO_RS03455) or GALLO_RS03455.
- Farnesyl diphosphate + Isopentenyl diphosphate → Diphosphate + trans,trans,cis-Geranylgeranyl diphosphate in the cytosol. Farnesyltranstransferase (Trans, Trans, Cis-Geranylgeranyl Diphosphate-Generating) (EC 2.5.1.-), encoded by GALLO_RS01195.
- H+ + NADH + O2 + squalene → (S)-2,3-epoxysqualene + H2O + NAD+ in the cytosol. Squalene epoxidase (nad[c]), encoded by WP_012961666.1.

Genes: GALLO_RS03455, GALLO_RS01195, WP_012961666.1